De Novo Triacylglycerol Biosynthesis TG(20:3(5Z,8Z,11Z)/18:3(9Z,12Z,15Z)/22:5(4Z,7Z,10Z,13Z,16Z)) (PW157539)

Organism: Bos taurus
Category: Metabolic
Propagated by homology from PW024192

Summary:
A triglyceride (TG, triacylglycerol, TAG, or triacylglyceride) is an ester derived from glycerol and three fatty acids. Triglycerides are the main constituents of body fat in humans and other animals, as well as vegetable fat. They are also present in the blood to enable the bidirectional transference of adipose fat and blood glucose from the liver, and are a major component of human skin oils. (Wikipedia) De novo biosynthesis of triglycerides is also known as the phosphatidic acid pathway, and it is mainly associated with the liver and adipose tissue. All membrane-localized enzymes are coloured dark green in the image. First, dihydroxyacetone phosphate (or glycerone phosphate) from glycolysis is used by the cytosolic enzyme glycerol-3-phosphate dehydrogenase [NAD(+)] to synthesize sn-glycerol 3-phosphate. Second, the mitochondrial outer membrane enzyme glycerol-3-phosphate acyltransferase esterifies an acyl-group to the sn-1 position of sn-glycerol 3-phosphate to form 1-acyl-sn-glycerol 3-phosphate (lysophosphatidic acid or LPA). The next three steps are localized to the endoplasmic reticulum membrane. The enzyme 1-acyl-sn-glycerol-3-phosphate acyltransferase converts LPA into phosphatidic acid (1,2-diacyl-sn-glycerol 3-phosphate) by esterifying an acyl-group to the sn-2 position of the glycerol backbone. Next, magnesium-dependent phosphatidate phosphatase catalyzes the conversion of phosphatidic acid into diacylglycerol. Last, the enzyme diacylglycerol O-acyltransferase synthesizes triacylglycerol from diacylglycerol and a fatty acyl-CoA.

Proteins:
Glycerol-3-phosphate dehydrogenase [NAD(+)], cytoplasmic (GPD1, Q5EA88)

Metabolites:
Coenzyme A; DG(20:3(5Z,8Z,11Z)/18:3(9Z,12Z,15Z)/0:0); Dihydroxyacetone phosphate; Glycerol 3-phosphate; Hydrogen Ion; LysoPA(20:3(5Z,8Z,11Z)/0:0); Meadoyl-CoA; NAD; NADH; Osbondoyl-CoA; PA(20:3(5Z,8Z,11Z)/18:3(9Z,12Z,15Z)); Phosphate; TG(20:3(5Z,8Z,11Z)/18:3(9Z,12Z,15Z)/22:5(4Z,7Z,10Z,13Z,16Z)); Water; α-Linolenoyl-CoA

Reactions among these elements:
1. Dihydroxyacetone phosphate + NADH => Glycerol 3-phosphate + NAD; catalysed by Glycerol-3-phosphate dehydrogenase [NAD(+)], cytoplasmic (GPD1)
2. Meadoyl-CoA + Glycerol 3-phosphate => Coenzyme A + LysoPA(20:3(5Z,8Z,11Z)/0:0); catalysed by Glycerol-3-phosphate acyltransferase (GNPAT)
3. LysoPA(20:3(5Z,8Z,11Z)/0:0) + α-Linolenoyl-CoA => Coenzyme A + PA(20:3(5Z,8Z,11Z)/18:3(9Z,12Z,15Z)); catalysed by 1-Acyl-sn-glycerol-3-phosphate acyltransferase
4. PA(20:3(5Z,8Z,11Z)/18:3(9Z,12Z,15Z)) + Water => DG(20:3(5Z,8Z,11Z)/18:3(9Z,12Z,15Z)/0:0) + Phosphate; catalysed by Phosphatidate phosphatase
5. DG(20:3(5Z,8Z,11Z)/18:3(9Z,12Z,15Z)/0:0) + Osbondoyl-CoA => TG(20:3(5Z,8Z,11Z)/18:3(9Z,12Z,15Z)/22:5(4Z,7Z,10Z,13Z,16Z)) + Coenzyme A; catalysed by Diacylglycerol O-acyltransferase